A KEGG organism pathway
Organism: Chryseobacterium fluminis (Prokaryotes > Bacteria > Bacteroidota > Chryseobacterium) (part 1 of 6)
Genes are placed on KEGG's reference pathway by orthology. The organism may not use every step.

## Reaction sequence 1
1. Acetyl-[acyl-carrier protein] + Malonyl-[acyl-carrier protein] <=> Acetoacetyl-[acp]. Acetyl-[acyl-carrier protein] + Malonyl-[acyl-carrier protein] <=> Acetoacetyl-[acp] + CO2 + Acyl-carrier protein (R04355, EC 2.3.1.179, 2.3.1.41). Catalysed by 3-oxoacyl-[acyl-carrier-protein] synthase I: ODZ84_12620; 3-oxoacyl-[acyl-carrier-protein] synthase II: fabF (ODZ84_11575), ODZ84_12560, fabF (ODZ84_15155).
2. Acetoacetyl-[acp] <=> (3R)-3-Hydroxybutanoyl-[acyl-carrier protein]. (3R)-3-Hydroxybutanoyl-[acyl-carrier protein] + NADP+ <=> Acetoacetyl-[acp] + NADPH + H+ (R04533, EC 1.1.1.100). Catalysed by 3-oxoacyl-[acyl-carrier protein] reductase: ODZ84_02330, ODZ84_02465, fabG (ODZ84_12625), fabG (ODZ84_14215).
3. (3R)-3-Hydroxybutanoyl-[acyl-carrier protein] <=> But-2-enoyl-[acyl-carrier protein]. (3R)-3-Hydroxybutanoyl-[acyl-carrier protein] <=> But-2-enoyl-[acyl-carrier protein] + H2O (R04428, EC 4.2.1.59). Catalysed by 3-hydroxyacyl-[acyl-carrier-protein] dehydratase: ODZ84_12585; UDP-3-O-[3-hydroxymyristoyl] N-acetylglucosamine deacetylase / 3-hydroxyacyl-[acyl-carrier-protein] dehydratase: ODZ84_08940.
4. But-2-enoyl-[acyl-carrier protein] <=> Butyryl-[acp]. Butyryl-[acp] + NAD+ <=> But-2-enoyl-[acyl-carrier protein] + NADH + H+ (R04429, EC 1.3.1.9). Catalysed by enoyl-[acyl-carrier protein] reductase I: ODZ84_00985; enoyl-[acyl-carrier protein] reductase II: ODZ84_10820, ODZ84_10855, ODZ84_20370. Alternatively: Butyryl-[acp] + NADP+ <=> But-2-enoyl-[acyl-carrier protein] + NADPH + H+ (R04430, EC 1.3.1.10). Catalysed by enoyl-[acyl-carrier protein] reductase I: ODZ84_00985.
5. Butyryl-[acp] + Malonyl-[acyl-carrier protein] <=> 3-Oxohexanoyl-[acp]. Butyryl-[acp] + Malonyl-[acyl-carrier protein] <=> 3-Oxohexanoyl-[acp] + CO2 + Acyl-carrier protein (R04952, EC 2.3.1.179, 2.3.1.41). Catalysed by 3-oxoacyl-[acyl-carrier-protein] synthase I: ODZ84_12620; 3-oxoacyl-[acyl-carrier-protein] synthase II: fabF, ODZ84_12560.
6. 3-Oxohexanoyl-[acp] <=> (3R)-3-Hydroxyhexanoyl-[acyl-carrier protein]. (3R)-3-Hydroxyhexanoyl-[acyl-carrier protein] + NADP+ <=> 3-Oxohexanoyl-[acp] + NADPH + H+ (R04953, EC 1.1.1.100). Catalysed by 3-oxoacyl-[acyl-carrier protein] reductase: ODZ84_02330, ODZ84_02465, fabG.
7. (3R)-3-Hydroxyhexanoyl-[acyl-carrier protein] <=> trans-Hex-2-enoyl-[acp]. (3R)-3-Hydroxyhexanoyl-[acyl-carrier protein] <=> trans-Hex-2-enoyl-[acp] + H2O (R04954, EC 4.2.1.59). Catalysed by 3-hydroxyacyl-[acyl-carrier-protein] dehydratase: ODZ84_12585; UDP-3-O-[3-hydroxymyristoyl] N-acetylglucosamine deacetylase / 3-hydroxyacyl-[acyl-carrier-protein] dehydratase: ODZ84_08940.
8. trans-Hex-2-enoyl-[acp] <=> Hexanoyl-[acp]. Hexanoyl-[acp] + NAD+ <=> trans-Hex-2-enoyl-[acp] + NADH + H+ (R04955, EC 1.3.1.9). Catalysed by enoyl-[acyl-carrier protein] reductase I: ODZ84_00985; enoyl-[acyl-carrier protein] reductase II: ODZ84_10820, ODZ84_10855, ODZ84_20370. Alternatively: Hexanoyl-[acp] + NADP+ <=> trans-Hex-2-enoyl-[acp] + NADPH + H+ (R04956, EC 1.3.1.10). Catalysed by enoyl-[acyl-carrier protein] reductase I: ODZ84_00985.
9. Hexanoyl-[acp] + Malonyl-[acyl-carrier protein] <=> 3-Oxooctanoyl-[acp]. Hexanoyl-[acp] + Malonyl-[acyl-carrier protein] <=> 3-Oxooctanoyl-[acp] + CO2 + Acyl-carrier protein (R04957, EC 2.3.1.179, 2.3.1.41). Catalysed by 3-oxoacyl-[acyl-carrier-protein] synthase I: ODZ84_12620; 3-oxoacyl-[acyl-carrier-protein] synthase II: fabF, ODZ84_12560.
10. 3-Oxooctanoyl-[acp] <=> (3R)-3-Hydroxyoctanoyl-[acyl-carrier protein]. (3R)-3-Hydroxyoctanoyl-[acyl-carrier protein] + NADP+ <=> 3-Oxooctanoyl-[acp] + NADPH + H+ (R04536, EC 1.1.1.100). Catalysed by 3-oxoacyl-[acyl-carrier protein] reductase: ODZ84_02330, ODZ84_02465, fabG.
11. (3R)-3-Hydroxyoctanoyl-[acyl-carrier protein] <=> trans-Oct-2-enoyl-[acp]. (3R)-3-Hydroxyoctanoyl-[acyl-carrier protein] <=> trans-Oct-2-enoyl-[acp] + H2O (R04537, EC 4.2.1.59). Catalysed by 3-hydroxyacyl-[acyl-carrier-protein] dehydratase: ODZ84_12585; UDP-3-O-[3-hydroxymyristoyl] N-acetylglucosamine deacetylase / 3-hydroxyacyl-[acyl-carrier-protein] dehydratase: ODZ84_08940.
12. trans-Oct-2-enoyl-[acp] <=> Octanoyl-[acp]. Octanoyl-[acp] + NAD+ <=> trans-Oct-2-enoyl-[acp] + NADH + H+ (R04958, EC 1.3.1.9). Catalysed by enoyl-[acyl-carrier protein] reductase I: ODZ84_00985; enoyl-[acyl-carrier protein] reductase II: ODZ84_10820, ODZ84_10855, ODZ84_20370. Alternatively: Octanoyl-[acp] + NADP+ <=> trans-Oct-2-enoyl-[acp] + NADPH + H+ (R04959, EC 1.3.1.10). Catalysed by enoyl-[acyl-carrier protein] reductase I: ODZ84_00985.
13. Octanoyl-[acp] + Malonyl-[acyl-carrier protein] <=> 3-Oxodecanoyl-[acp]. Octanoyl-[acp] + Malonyl-[acyl-carrier protein] <=> 3-Oxodecanoyl-[acp] + CO2 + Acyl-carrier protein (R04960, EC 2.3.1.179, 2.3.1.41). Catalysed by 3-oxoacyl-[acyl-carrier-protein] synthase I: ODZ84_12620; 3-oxoacyl-[acyl-carrier-protein] synthase II: fabF, ODZ84_12560.
14. 3-Oxodecanoyl-[acp] <=> (3R)-3-Hydroxydecanoyl-[acyl-carrier protein]. (3R)-3-Hydroxydecanoyl-[acyl-carrier protein] + NADP+ <=> 3-Oxodecanoyl-[acp] + NADPH (R04534, EC 1.1.1.100). Catalysed by 3-oxoacyl-[acyl-carrier protein] reductase: ODZ84_02330, ODZ84_02465, fabG.
15. (3R)-3-Hydroxydecanoyl-[acyl-carrier protein] <=> trans-Dec-2-enoyl-[acp]. (3R)-3-Hydroxydecanoyl-[acyl-carrier protein] <=> trans-Dec-2-enoyl-[acp] + H2O (R04535, EC 4.2.1.59). Catalysed by 3-hydroxyacyl-[acyl-carrier-protein] dehydratase: ODZ84_12585; UDP-3-O-[3-hydroxymyristoyl] N-acetylglucosamine deacetylase / 3-hydroxyacyl-[acyl-carrier-protein] dehydratase: ODZ84_08940.
16. trans-Dec-2-enoyl-[acp] <=> Decanoyl-[acp]. Decanoyl-[acp] + NAD+ <=> trans-Dec-2-enoyl-[acp] + NADH + H+ (R04961, EC 1.3.1.9). Catalysed by enoyl-[acyl-carrier protein] reductase I: ODZ84_00985; enoyl-[acyl-carrier protein] reductase II: ODZ84_10820, ODZ84_10855, ODZ84_20370. Alternatively: Decanoyl-[acp] + NADP+ <=> trans-Dec-2-enoyl-[acp] + NADPH + H+ (R04962, EC 1.3.1.10). Catalysed by enoyl-[acyl-carrier protein] reductase I: ODZ84_00985.
17. Decanoyl-[acp] + Malonyl-[acyl-carrier protein] <=> 3-Oxododecanoyl-[acp]. Decanoyl-[acp] + Malonyl-[acyl-carrier protein] <=> 3-Oxododecanoyl-[acp] + CO2 + Acyl-carrier protein (R04963, EC 2.3.1.179, 2.3.1.41). Catalysed by 3-oxoacyl-[acyl-carrier-protein] synthase I: ODZ84_12620; 3-oxoacyl-[acyl-carrier-protein] synthase II: fabF, ODZ84_12560.
18. 3-Oxododecanoyl-[acp] <=> (3R)-3-Hydroxydodecanoyl-[acyl-carrier protein]. (3R)-3-Hydroxydodecanoyl-[acyl-carrier protein] + NADP+ <=> 3-Oxododecanoyl-[acp] + NADPH + H+ (R04964, EC 1.1.1.100). Catalysed by 3-oxoacyl-[acyl-carrier protein] reductase: ODZ84_02330, ODZ84_02465, fabG.
19. (3R)-3-Hydroxydodecanoyl-[acyl-carrier protein] <=> trans-Dodec-2-enoyl-[acp]. (3R)-3-Hydroxydodecanoyl-[acyl-carrier protein] <=> trans-Dodec-2-enoyl-[acp] + H2O (R04965, EC 4.2.1.59). Catalysed by 3-hydroxyacyl-[acyl-carrier-protein] dehydratase: ODZ84_12585; UDP-3-O-[3-hydroxymyristoyl] N-acetylglucosamine deacetylase / 3-hydroxyacyl-[acyl-carrier-protein] dehydratase: ODZ84_08940.
20. trans-Dodec-2-enoyl-[acp] <=> Dodecanoyl-[acyl-carrier protein]. Dodecanoyl-[acyl-carrier protein] + NAD+ <=> trans-Dodec-2-enoyl-[acp] + NADH + H+ (R04724, EC 1.3.1.9). Catalysed by enoyl-[acyl-carrier protein] reductase I: ODZ84_00985; enoyl-[acyl-carrier protein] reductase II: ODZ84_10820, ODZ84_10855, ODZ84_20370. Alternatively: Dodecanoyl-[acyl-carrier protein] + NADP+ <=> trans-Dodec-2-enoyl-[acp] + NADPH + H+ (R04725, EC 1.3.1.10). Catalysed by enoyl-[acyl-carrier protein] reductase I: ODZ84_00985.
21. Dodecanoyl-[acyl-carrier protein] + Malonyl-[acyl-carrier protein] <=> 3-Oxotetradecanoyl-[acp]. Dodecanoyl-[acyl-carrier protein] + Malonyl-[acyl-carrier protein] <=> 3-Oxotetradecanoyl-[acp] + CO2 + Acyl-carrier protein (R04726, EC 2.3.1.179, 2.3.1.41). Catalysed by 3-oxoacyl-[acyl-carrier-protein] synthase I: ODZ84_12620; 3-oxoacyl-[acyl-carrier-protein] synthase II: fabF, ODZ84_12560.
22. 3-Oxotetradecanoyl-[acp] <=> (3R)-3-Hydroxytetradecanoyl-[acyl-carrier protein]. (3R)-3-Hydroxytetradecanoyl-[acyl-carrier protein] + NADP+ <=> 3-Oxotetradecanoyl-[acp] + NADPH + H+ (R04566, EC 1.1.1.100). Catalysed by 3-oxoacyl-[acyl-carrier protein] reductase: ODZ84_02330, ODZ84_02465, fabG.
23. (3R)-3-Hydroxytetradecanoyl-[acyl-carrier protein] <=> trans-Tetradec-2-enoyl-[acp]. (3R)-3-Hydroxytetradecanoyl-[acyl-carrier protein] <=> trans-Tetradec-2-enoyl-[acp] + H2O (R04568, EC 4.2.1.59). Catalysed by 3-hydroxyacyl-[acyl-carrier-protein] dehydratase: ODZ84_12585; UDP-3-O-[3-hydroxymyristoyl] N-acetylglucosamine deacetylase / 3-hydroxyacyl-[acyl-carrier-protein] dehydratase: ODZ84_08940.
24. trans-Tetradec-2-enoyl-[acp] <=> Tetradecanoyl-[acp]. Tetradecanoyl-[acp] + NAD+ <=> trans-Tetradec-2-enoyl-[acp] + NADH + H+ (R04966, EC 1.3.1.9). Catalysed by enoyl-[acyl-carrier protein] reductase I: ODZ84_00985; enoyl-[acyl-carrier protein] reductase II: ODZ84_10820, ODZ84_10855, ODZ84_20370. Alternatively: Tetradecanoyl-[acp] + NADP+ <=> trans-Tetradec-2-enoyl-[acp] + NADPH + H+ (R04967, EC 1.3.1.10). Catalysed by enoyl-[acyl-carrier protein] reductase I: ODZ84_00985.
25. Tetradecanoyl-[acp] + Malonyl-[acyl-carrier protein] <=> 3-Oxohexadecanoyl-[acp]. Tetradecanoyl-[acp] + Malonyl-[acyl-carrier protein] <=> 3-Oxohexadecanoyl-[acp] + CO2 + Acyl-carrier protein (R04968, EC 2.3.1.179, 2.3.1.41). Catalysed by 3-oxoacyl-[acyl-carrier-protein] synthase I: ODZ84_12620; 3-oxoacyl-[acyl-carrier-protein] synthase II: fabF, ODZ84_12560.
26. 3-Oxohexadecanoyl-[acp] <=> (3R)-3-Hydroxypalmitoyl-[acyl-carrier protein]. (3R)-3-Hydroxypalmitoyl-[acyl-carrier protein] + NADP+ <=> 3-Oxohexadecanoyl-[acp] + NADPH + H+ (R04543, EC 1.1.1.100). Catalysed by 3-oxoacyl-[acyl-carrier protein] reductase: ODZ84_02330, ODZ84_02465, fabG.
27. (3R)-3-Hydroxypalmitoyl-[acyl-carrier protein] <=> trans-Hexadec-2-enoyl-[acp]. (3R)-3-Hydroxypalmitoyl-[acyl-carrier protein] <=> trans-Hexadec-2-enoyl-[acp] + H2O (R04544, EC 4.2.1.59). Catalysed by 3-hydroxyacyl-[acyl-carrier-protein] dehydratase: ODZ84_12585; UDP-3-O-[3-hydroxymyristoyl] N-acetylglucosamine deacetylase / 3-hydroxyacyl-[acyl-carrier-protein] dehydratase: ODZ84_08940.
28. trans-Hexadec-2-enoyl-[acp] <=> Hexadecanoyl-[acp]. Hexadecanoyl-[acp] + NAD+ <=> trans-Hexadec-2-enoyl-[acp] + NADH + H+ (R04969, EC 1.3.1.9). Catalysed by enoyl-[acyl-carrier protein] reductase I: ODZ84_00985; enoyl-[acyl-carrier protein] reductase II: ODZ84_10820, ODZ84_10855, ODZ84_20370. Alternatively: Hexadecanoyl-[acp] + NADP+ <=> trans-Hexadec-2-enoyl-[acp] + NADPH + H+ (R04970, EC 1.3.1.10). Catalysed by enoyl-[acyl-carrier protein] reductase I: ODZ84_00985.

## Reaction sequence 2
1. Acetyl-CoA + Oxaloacetate <=> Citrate. Citrate + CoA <=> Acetyl-CoA + H2O + Oxaloacetate (R00351, EC 2.3.3.1). Catalysed by citrate synthase: ODZ84_16460.
2. Citrate <=> Isocitrate. Citrate <=> cis-Aconitate + H2O (R01325, EC 4.2.1.3). Catalysed by aconitate hydratase: ODZ84_12785; aconitate hydratase 2 / 2-methylisocitrate dehydratase: ODZ84_12780. Then: Isocitrate <=> cis-Aconitate + H2O (R01900, EC 4.2.1.3). Catalysed by aconitate hydratase: ODZ84_12785; aconitate hydratase 2 / 2-methylisocitrate dehydratase: ODZ84_12780. Alternatively: Citrate <=> Isocitrate (R01324, EC 4.2.1.3). Catalysed by aconitate hydratase: ODZ84_12785; aconitate hydratase 2 / 2-methylisocitrate dehydratase: ODZ84_12780.
3. Isocitrate <=> 2-Oxoglutarate. Isocitrate + NADP+ <=> Oxalosuccinate + NADPH + H+ (R01899, EC 1.1.1.42). Catalysed by isocitrate dehydrogenase: ODZ84_04470. Then: Oxalosuccinate <=> 2-Oxoglutarate + CO2 (R00268, EC 1.1.1.42). Catalysed by isocitrate dehydrogenase: ODZ84_04470. Alternatively: Isocitrate + NADP+ <=> 2-Oxoglutarate + CO2 + NADPH + H+ (R00267, EC 1.1.1.42). Catalysed by isocitrate dehydrogenase: ODZ84_04470.
4. 2-Oxoglutarate + Enzyme N6-(lipoyl)lysine => [Dihydrolipoyllysine-residue succinyltransferase] S-succinyldihydrolipoyllysine. 2-Oxoglutarate + Thiamin diphosphate <=> 3-Carboxy-1-hydroxypropyl-ThPP + CO2 (R00621, EC 1.2.4.2). Catalysed by 2-oxoglutarate dehydrogenase E1 component: ODZ84_03185. Then: 3-Carboxy-1-hydroxypropyl-ThPP + Enzyme N6-(lipoyl)lysine <=> [Dihydrolipoyllysine-residue succinyltransferase] S-succinyldihydrolipoyllysine + Thiamin diphosphate (R03316, EC 1.2.4.2). Catalysed by 2-oxoglutarate dehydrogenase E1 component: ODZ84_03185. Alternatively: 2-Oxoglutarate + Enzyme N6-(lipoyl)lysine <=> [Dihydrolipoyllysine-residue succinyltransferase] S-succinyldihydrolipoyllysine + CO2 (R01700, EC 1.2.4.2). Catalysed by 2-oxoglutarate dehydrogenase E1 component: ODZ84_03185.
5. [Dihydrolipoyllysine-residue succinyltransferase] S-succinyldihydrolipoyllysine => Succinyl-CoA + Enzyme N6-(dihydrolipoyl)lysine. Succinyl-CoA + Enzyme N6-(dihydrolipoyl)lysine <=> CoA + [Dihydrolipoyllysine-residue succinyltransferase] S-succinyldihydrolipoyllysine (R02570, EC 2.3.1.61). Catalysed by 2-oxoglutarate dehydrogenase E2 component (dihydrolipoamide succinyltransferase): ODZ84_03105, odhB (ODZ84_03180).
6. Enzyme N6-(dihydrolipoyl)lysine <=> Enzyme N6-(lipoyl)lysine. Enzyme N6-(dihydrolipoyl)lysine + NAD+ <=> Enzyme N6-(lipoyl)lysine + NADH + H+ (R07618, EC 1.8.1.4). Catalysed by dihydrolipoyl dehydrogenase: lpdA (ODZ84_03480), lpdA (ODZ84_06800).
7. Succinyl-CoA <=> Succinate. ATP + Succinate + CoA <=> ADP + Orthophosphate + Succinyl-CoA (R00405, EC 6.2.1.5). Catalysed by succinyl-CoA synthetase alpha subunit: sucD (ODZ84_08920); succinyl-CoA synthetase beta subunit: sucC (ODZ84_10425).
8. Succinate <=> Fumarate. Quinone + Succinate <=> Hydroquinone + Fumarate (R02164, EC 1.3.5.1). Catalysed by succinate dehydrogenase flavoprotein subunit: ODZ84_08590, ODZ84_11675; succinate dehydrogenase iron-sulfur subunit: ODZ84_08595, ODZ84_11665; succinate dehydrogenase cytochrome b subunit: ODZ84_08585, ODZ84_11680.
9. Fumarate <=> (S)-Malate. (S)-Malate <=> Fumarate + H2O (R01082, EC 4.2.1.2). Catalysed by fumarate hydratase, class II: fumC (ODZ84_13170).
10. (S)-Malate <=> Oxaloacetate. (S)-Malate + NAD+ <=> Oxaloacetate + NADH + H+ (R00342, EC 1.1.1.37). Catalysed by malate dehydrogenase: ODZ84_08555. Alternatively: (S)-Malate + Quinone <=> Oxaloacetate + Hydroquinone (R00361, EC 1.1.5.4). Catalysed by malate dehydrogenase (quinone): mqo (ODZ84_18645).

## Reaction sequence 3 (genes listed for only part of it)
1. GTP <=> Formamidopyrimidine nucleoside triphosphate. GTP + H2O <=> Formamidopyrimidine nucleoside triphosphate (R00428, EC 3.5.4.16). Catalysed by GTP cyclohydrolase IA: folE (ODZ84_16680).
2. Formamidopyrimidine nucleoside triphosphate <=> 2,5-Diaminopyrimidine nucleoside triphosphate. Formamidopyrimidine nucleoside triphosphate + H2O <=> 2,5-Diaminopyrimidine nucleoside triphosphate + Formate (R05046, EC 3.5.4.16). Catalysed by GTP cyclohydrolase IA: folE.
3. 2,5-Diaminopyrimidine nucleoside triphosphate <=> 2,5-Diamino-6-(5'-triphosphoryl-3',4'-trihydroxy-2'-oxopentyl)-amino-4-oxopyrimidine (R05048, EC 3.5.4.16). Catalysed by GTP cyclohydrolase IA: folE.
4. 2,5-Diamino-6-(5'-triphosphoryl-3',4'-trihydroxy-2'-oxopentyl)-amino-4-oxopyrimidine <=> 7,8-Dihydroneopterin 3'-triphosphate. 7,8-Dihydroneopterin 3'-triphosphate + H2O <=> 2,5-Diamino-6-(5'-triphosphoryl-3',4'-trihydroxy-2'-oxopentyl)-amino-4-oxopyrimidine (R04639, EC 3.5.4.16). Catalysed by GTP cyclohydrolase IA: folE.
5. 7,8-Dihydroneopterin 3'-triphosphate <=> Dihydroneopterin phosphate. Reaction R04638. No gene is listed for this step.
6. Dihydroneopterin phosphate <=> 7,8-Dihydroneopterin. Reaction R04621. No gene is listed for this step.
- Alternative to steps 5-6: 7,8-Dihydroneopterin 3'-triphosphate <=> 7,8-Dihydroneopterin. 7,8-Dihydroneopterin 3'-triphosphate + 3 H2O <=> 7,8-Dihydroneopterin + 3 Orthophosphate (R04620, EC 3.1.3.1). Catalysed by alkaline phosphatase: ODZ84_06380.
7. 7,8-Dihydroneopterin <=> 6-(Hydroxymethyl)-7,8-dihydropterin. 7,8-Dihydroneopterin <=> Glycolaldehyde + 6-(Hydroxymethyl)-7,8-dihydropterin (R03504, EC 4.1.2.25). Catalysed by 7,8-dihydroneopterin aldolase/epimerase/oxygenase: folB (ODZ84_10245).
8. 6-(Hydroxymethyl)-7,8-dihydropterin <=> 6-Hydroxymethyl-7,8-dihydropterin diphosphate. ATP + 6-(Hydroxymethyl)-7,8-dihydropterin <=> AMP + 6-Hydroxymethyl-7,8-dihydropterin diphosphate (R03503, EC 2.7.6.3). Catalysed by 2-amino-4-hydroxy-6-hydroxymethyldihydropteridine diphosphokinase: folK (ODZ84_10050).
9. From the product of step 7: 6-(Hydroxymethyl)-7,8-dihydropterin <=> Dihydropteroate. 6-(Hydroxymethyl)-7,8-dihydropterin + 4-Aminobenzoate <=> Dihydropteroate + H2O (R03066, EC 2.5.1.15). Catalysed by dihydropteroate synthase: folP (ODZ84_20825).
10. From the product of step 8: 6-Hydroxymethyl-7,8-dihydropterin diphosphate <=> Dihydropteroate. 6-Hydroxymethyl-7,8-dihydropterin diphosphate + 4-Aminobenzoate <=> Diphosphate + Dihydropteroate (R03067, EC 2.5.1.15). Catalysed by dihydropteroate synthase: folP.
11. Dihydropteroate <=> Dihydrofolate. ATP + Dihydropteroate + L-Glutamate <=> ADP + Orthophosphate + Dihydrofolate (R02237, EC 6.3.2.12, 6.3.2.17). Catalysed by dihydrofolate synthase / folylpolyglutamate synthase: ODZ84_14400.
12. Dihydrofolate <=> Tetrahydrofolate. Tetrahydrofolate + NAD+ <=> Dihydrofolate + NADH + H+ (R00936, EC 1.5.1.3). Catalysed by dihydrofolate reductase: ODZ84_17525. Alternatively: Tetrahydrofolate + NADP+ <=> Dihydrofolate + NADPH + H+ (R00939, EC 1.5.1.3). Catalysed by dihydrofolate reductase: ODZ84_17525.

## Reaction sequence 4
1. beta-D-Glucose 6-phosphate <=> D-Glucono-1,5-lactone 6-phosphate. beta-D-Glucose 6-phosphate + NADP+ <=> D-Glucono-1,5-lactone 6-phosphate + NADPH + H+ (R02736, EC 1.1.1.363, 1.1.1.49). Catalysed by glucose-6-phosphate 1-dehydrogenase: zwf (ODZ84_22490). Alternatively: beta-D-Glucose 6-phosphate + NAD+ <=> D-Glucono-1,5-lactone 6-phosphate + NADH + H+ (R10907, EC 1.1.1.363). Catalysed by glucose-6-phosphate 1-dehydrogenase: zwf.
2. D-Glucono-1,5-lactone 6-phosphate <=> 6-Phospho-D-gluconate. D-Glucono-1,5-lactone 6-phosphate + H2O <=> 6-Phospho-D-gluconate (R02035, EC 3.1.1.31). Catalysed by 6-phosphogluconolactonase: pgl (ODZ84_22495).
3. 6-Phospho-D-gluconate <=> D-Ribulose 5-phosphate. 6-Phospho-D-gluconate + NADP+ <=> D-Ribulose 5-phosphate + CO2 + NADPH + H+ (R01528, EC 1.1.1.44). Catalysed by 6-phosphogluconate dehydrogenase: gndA (ODZ84_22485). Alternatively: 6-Phospho-D-gluconate + NAD+ <=> D-Ribulose 5-phosphate + CO2 + NADH + H+ (R10221, EC 1.1.1.343). Catalysed by 6-phosphogluconate dehydrogenase: gndA.
4. D-Ribulose 5-phosphate <=> D-Xylulose 5-phosphate (R01529, EC 5.1.3.1). Catalysed by ribulose-phosphate 3-epimerase: rpe (ODZ84_00760).
5. From the product of step 3: D-Ribulose 5-phosphate <=> D-Ribose 5-phosphate. D-Ribose 5-phosphate <=> D-Ribulose 5-phosphate (R01056, EC 5.3.1.6). Catalysed by ribose 5-phosphate isomerase B: rpiB (ODZ84_14150), ODZ84_22480.
6. D-Ribose 5-phosphate + D-Xylulose 5-phosphate <=> Sedoheptulose 7-phosphate + D-Glyceraldehyde 3-phosphate. Sedoheptulose 7-phosphate + D-Glyceraldehyde 3-phosphate <=> D-Ribose 5-phosphate + D-Xylulose 5-phosphate (R01641, EC 2.2.1.1). Catalysed by transketolase: ODZ84_19150, ODZ84_19160, tkt (ODZ84_22475).
7. Sedoheptulose 7-phosphate + D-Glyceraldehyde 3-phosphate <=> D-Erythrose 4-phosphate + D-Fructose 6-phosphate (R08575, EC 2.2.1.2). Catalysed by transaldolase: fsa (ODZ84_03550).
8. D-Erythrose 4-phosphate + D-Xylulose 5-phosphate <=> D-Fructose 6-phosphate + D-Glyceraldehyde 3-phosphate. D-Fructose 6-phosphate + D-Glyceraldehyde 3-phosphate <=> D-Erythrose 4-phosphate + D-Xylulose 5-phosphate (R01067, EC 2.2.1.1). Catalysed by transketolase: ODZ84_19150, ODZ84_19160, tkt.
9. D-Fructose 6-phosphate <=> alpha-D-Glucose 6-phosphate. alpha-D-Glucose 6-phosphate <=> D-Fructose 6-phosphate (R13199, EC 5.3.1.9). Catalysed by glucose-6-phosphate isomerase: pgi (ODZ84_12985).
10. alpha-D-Glucose 6-phosphate <=> beta-D-Glucose 6-phosphate (R02739, EC 5.3.1.9). Catalysed by glucose-6-phosphate isomerase: pgi.

## Reaction sequence 5
1. 5-Phospho-alpha-D-ribose 1-diphosphate + L-Glutamine <=> 5-Phosphoribosylamine. 5-Phosphoribosylamine + Diphosphate + L-Glutamate <=> L-Glutamine + 5-Phospho-alpha-D-ribose 1-diphosphate + H2O (R01072, EC 2.4.2.14). Catalysed by amidophosphoribosyltransferase: purF (ODZ84_02060).
2. 5-Phosphoribosylamine <=> 5'-Phosphoribosylglycinamide. ATP + 5-Phosphoribosylamine + Glycine <=> ADP + Orthophosphate + 5'-Phosphoribosylglycinamide (R04144, EC 6.3.4.13). Catalysed by phosphoribosylamine---glycine ligase: purD (ODZ84_22015).
3. 5'-Phosphoribosylglycinamide <=> 5'-Phosphoribosyl-N-formylglycinamide. 10-Formyltetrahydrofolate + 5'-Phosphoribosylglycinamide <=> Tetrahydrofolate + 5'-Phosphoribosyl-N-formylglycinamide (R04325, EC 2.1.2.2). Catalysed by phosphoribosylglycinamide formyltransferase 1: purN (ODZ84_22005).
4. 5'-Phosphoribosyl-N-formylglycinamide <=> 2-(Formamido)-N1-(5'-phosphoribosyl)acetamidine. ATP + 5'-Phosphoribosyl-N-formylglycinamide + L-Glutamine + H2O <=> ADP + Orthophosphate + 2-(Formamido)-N1-(5'-phosphoribosyl)acetamidine + L-Glutamate (R04463, EC 6.3.5.3). Catalysed by phosphoribosylformylglycinamidine synthase: ODZ84_04680.
5. 2-(Formamido)-N1-(5'-phosphoribosyl)acetamidine <=> Aminoimidazole ribotide. ATP + 2-(Formamido)-N1-(5'-phosphoribosyl)acetamidine <=> ADP + Orthophosphate + Aminoimidazole ribotide (R04208, EC 6.3.3.1). Catalysed by phosphoribosylformylglycinamidine cyclo-ligase: purM (ODZ84_22000).
6. Aminoimidazole ribotide <=> 5-Carboxyamino-1-(5-phospho-D-ribosyl)imidazole. ATP + Aminoimidazole ribotide + HCO3- <=> ADP + Orthophosphate + 5-Carboxyamino-1-(5-phospho-D-ribosyl)imidazole (R07404, EC 6.3.4.18). Catalysed by 5-(carboxyamino)imidazole ribonucleotide synthase: ODZ84_07775.
7. 5-Carboxyamino-1-(5-phospho-D-ribosyl)imidazole <=> 1-(5-Phospho-D-ribosyl)-5-amino-4-imidazolecarboxylate (R07405, EC 5.4.99.18). Catalysed by 5-(carboxyamino)imidazole ribonucleotide mutase: purE (ODZ84_07740).
8. 1-(5-Phospho-D-ribosyl)-5-amino-4-imidazolecarboxylate <=> 1-(5'-Phosphoribosyl)-5-amino-4-(N-succinocarboxamide)-imidazole. ATP + 1-(5-Phospho-D-ribosyl)-5-amino-4-imidazolecarboxylate + L-Aspartate <=> ADP + Orthophosphate + 1-(5'-Phosphoribosyl)-5-amino-4-(N-succinocarboxamide)-imidazole (R04591, EC 6.3.2.6). Catalysed by phosphoribosylaminoimidazole-succinocarboxamide synthase: ODZ84_02050.
9. 1-(5'-Phosphoribosyl)-5-amino-4-(N-succinocarboxamide)-imidazole <=> 1-(5'-Phosphoribosyl)-5-amino-4-imidazolecarboxamide. 1-(5'-Phosphoribosyl)-5-amino-4-(N-succinocarboxamide)-imidazole <=> Fumarate + 1-(5'-Phosphoribosyl)-5-amino-4-imidazolecarboxamide (R04559, EC 4.3.2.2). Catalysed by adenylosuccinate lyase: purB (ODZ84_04695).
10. 1-(5'-Phosphoribosyl)-5-amino-4-imidazolecarboxamide <=> 1-(5'-Phosphoribosyl)-5-formamido-4-imidazolecarboxamide. 10-Formyltetrahydrofolate + 1-(5'-Phosphoribosyl)-5-amino-4-imidazolecarboxamide <=> Tetrahydrofolate + 1-(5'-Phosphoribosyl)-5-formamido-4-imidazolecarboxamide (R04560, EC 2.1.2.3). Catalysed by phosphoribosylaminoimidazolecarboxamide formyltransferase / IMP cyclohydrolase: purH (ODZ84_22010).
11. 1-(5'-Phosphoribosyl)-5-formamido-4-imidazolecarboxamide <=> IMP. IMP + H2O <=> 1-(5'-Phosphoribosyl)-5-formamido-4-imidazolecarboxamide (R01127, EC 3.5.4.10). Catalysed by phosphoribosylaminoimidazolecarboxamide formyltransferase / IMP cyclohydrolase: purH.

## Reaction sequence 6
1. 5-Phospho-alpha-D-ribose 1-diphosphate <=> 1-(5-Phospho-D-ribosyl)-ATP. 1-(5-Phospho-D-ribosyl)-ATP + Diphosphate <=> ATP + 5-Phospho-alpha-D-ribose 1-diphosphate (R01071, EC 2.4.2.17). Catalysed by ATP phosphoribosyltransferase: hisG (ODZ84_01740).
2. 1-(5-Phospho-D-ribosyl)-ATP <=> Phosphoribosyl-AMP. 1-(5-Phospho-D-ribosyl)-ATP + H2O <=> Phosphoribosyl-AMP + Diphosphate (R04035, EC 3.6.1.31). Catalysed by phosphoribosyl-AMP cyclohydrolase / phosphoribosyl-ATP pyrophosphohydrolase: hisIE (ODZ84_01775).
3. Phosphoribosyl-AMP <=> 5-(5-Phospho-D-ribosylaminoformimino)-1-(5-phosphoribosyl)-imidazole-4-carboxamide. Phosphoribosyl-AMP + H2O <=> 5-(5-Phospho-D-ribosylaminoformimino)-1-(5-phosphoribosyl)-imidazole-4-carboxamide (R04037, EC 3.5.4.19). Catalysed by phosphoribosyl-AMP cyclohydrolase / phosphoribosyl-ATP pyrophosphohydrolase: hisIE.
4. 5-(5-Phospho-D-ribosylaminoformimino)-1-(5-phosphoribosyl)-imidazole-4-carboxamide <=> N-(5'-Phospho-D-1'-ribulosylformimino)-5-amino-1-(5''-phospho-D-ribosyl)-4-imidazolecarboxamide (R04640, EC 5.3.1.16). Catalysed by phosphoribosylformimino-5-aminoimidazole carboxamide ribotide isomerase: hisA (ODZ84_01765).
5. N-(5'-Phospho-D-1'-ribulosylformimino)-5-amino-1-(5''-phospho-D-ribosyl)-4-imidazolecarboxamide <=> D-erythro-1-(Imidazol-4-yl)glycerol 3-phosphate. N-(5'-Phospho-D-1'-ribulosylformimino)-5-amino-1-(5''-phospho-D-ribosyl)-4-imidazolecarboxamide + L-Glutamine <=> D-erythro-1-(Imidazol-4-yl)glycerol 3-phosphate + 1-(5'-Phosphoribosyl)-5-amino-4-imidazolecarboxamide + L-Glutamate (R04558, EC 4.3.2.10). Catalysed by imidazole glycerol-phosphate synthase subunit HisF: hisF (ODZ84_01770), ODZ84_09075; imidazole glycerol-phosphate synthase subunit HisH: hisH (ODZ84_01760), hisH (ODZ84_09080).
6. D-erythro-1-(Imidazol-4-yl)glycerol 3-phosphate <=> 3-(Imidazol-4-yl)-2-oxopropyl phosphate. D-erythro-1-(Imidazol-4-yl)glycerol 3-phosphate <=> 3-(Imidazol-4-yl)-2-oxopropyl phosphate + H2O (R03457, EC 4.2.1.19). Catalysed by imidazoleglycerol-phosphate dehydratase / histidinol-phosphatase: hisB (ODZ84_01755).
7. 3-(Imidazol-4-yl)-2-oxopropyl phosphate <=> L-Histidinol phosphate. L-Histidinol phosphate + 2-Oxoglutarate <=> 3-(Imidazol-4-yl)-2-oxopropyl phosphate + L-Glutamate (R03243, EC 2.6.1.9). Catalysed by histidinol-phosphate aminotransferase: hisC (ODZ84_01750).
8. L-Histidinol phosphate <=> L-Histidinol. L-Histidinol phosphate + H2O <=> L-Histidinol + Orthophosphate (R03013, EC 3.1.3.15). Catalysed by imidazoleglycerol-phosphate dehydratase / histidinol-phosphatase: hisB.
9. L-Histidinol <=> L-Histidinal. L-Histidinol + NAD+ <=> L-Histidinal + NADH + H+ (R03012, EC 1.1.1.23). Catalysed by histidinol dehydrogenase: hisD (ODZ84_01745).
10. L-Histidinal <=> L-Histidine. L-Histidinal + H2O + NAD+ <=> L-Histidine + NADH + H+ (R01163, EC 1.1.1.23). Catalysed by histidinol dehydrogenase: hisD.

## Reaction sequence 7
1. alpha-D-Glucose <=> alpha-D-Glucose 6-phosphate. ATP + alpha-D-Glucose <=> ADP + alpha-D-Glucose 6-phosphate (R01786, EC 2.7.1.2). Catalysed by glucokinase: ODZ84_20700; glucokinase: ODZ84_13570.
2. alpha-D-Glucose 6-phosphate <=> D-Fructose 6-phosphate. Reaction R13199 (pgi), as in step 9 of reaction sequence 4.
3. D-Fructose 6-phosphate <=> D-Fructose 1,6-bisphosphate. ATP + D-Fructose 6-phosphate <=> ADP + D-Fructose 1,6-bisphosphate (R00756, EC 2.7.1.11). Catalysed by 6-phosphofructokinase 1: pfkA (ODZ84_10470).
4. D-Fructose 1,6-bisphosphate <=> Glycerone phosphate + D-Glyceraldehyde 3-phosphate (R01068, EC 4.1.2.13). Catalysed by fructose-bisphosphate aldolase, class II: fbaA (ODZ84_14490).
5. Glycerone phosphate <=> D-Glyceraldehyde 3-phosphate. D-Glyceraldehyde 3-phosphate <=> Glycerone phosphate (R01015, EC 5.3.1.1). Catalysed by triosephosphate isomerase (TIM): tpiA (ODZ84_20795).
6. D-Glyceraldehyde 3-phosphate <=> 3-Phospho-D-glyceroyl phosphate. D-Glyceraldehyde 3-phosphate + Orthophosphate + NAD+ <=> 3-Phospho-D-glyceroyl phosphate + NADH + H+ (R01061, EC 1.2.1.12). Catalysed by glyceraldehyde 3-phosphate dehydrogenase (phosphorylating): gap (ODZ84_10475).
7. 3-Phospho-D-glyceroyl phosphate <=> 3-Phospho-D-glycerate. ATP + 3-Phospho-D-glycerate <=> ADP + 3-Phospho-D-glyceroyl phosphate (R01512, EC 2.7.2.3). Catalysed by phosphoglycerate kinase: ODZ84_14155.
8. 3-Phospho-D-glycerate <=> 2-Phospho-D-glycerate. 2-Phospho-D-glycerate <=> 3-Phospho-D-glycerate (R01518, EC 5.4.2.12). Catalysed by 2,3-bisphosphoglycerate-independent phosphoglycerate mutase: gpmI (ODZ84_01030).
9. 2-Phospho-D-glycerate <=> Phosphoenolpyruvate. 2-Phospho-D-glycerate <=> Phosphoenolpyruvate + H2O (R00658, EC 4.2.1.11). Catalysed by enolase 1/2/3: eno (ODZ84_16455).
10. Phosphoenolpyruvate <=> Pyruvate. ATP + Pyruvate <=> ADP + Phosphoenolpyruvate (R00200, EC 2.7.1.40). Catalysed by pyruvate kinase: pyk (ODZ84_11590).

## Reaction sequence 8
1. ADP <=> dADP. dADP + Thioredoxin disulfide + H2O <=> Thioredoxin + ADP (R02017, EC 1.17.4.1). Catalysed by ribonucleoside-diphosphate reductase alpha chain: ODZ84_09205; ribonucleoside-diphosphate reductase beta chain: ODZ84_09200.
2. dADP <=> dATP. ATP + dADP <=> ADP + dATP (R01137, EC 2.7.4.6). Catalysed by nucleoside-diphosphate kinase: ODZ84_00750.
3. New starting compound: GDP <=> dGDP. dGDP + Thioredoxin disulfide + H2O <=> GDP + Thioredoxin (R02019, EC 1.17.4.1). Catalysed by ribonucleoside-diphosphate reductase alpha chain: ODZ84_09205; ribonucleoside-diphosphate reductase beta chain: ODZ84_09200.
4. dGDP <=> dGTP. ATP + dGDP <=> ADP + dGTP (R01857, EC 2.7.4.6). Catalysed by nucleoside-diphosphate kinase: ODZ84_00750.
5. New starting compound: CDP <=> dCDP. dCDP + Thioredoxin disulfide + H2O <=> Thioredoxin + CDP (R02024, EC 1.17.4.1). Catalysed by ribonucleoside-diphosphate reductase alpha chain: ODZ84_09205; ribonucleoside-diphosphate reductase beta chain: ODZ84_09200.
6. dCDP <=> dCTP. ATP + dCDP <=> ADP + dCTP (R02326, EC 2.7.4.6). Catalysed by nucleoside-diphosphate kinase: ODZ84_00750.
7. New starting compound: UDP <=> dUDP. dUDP + Thioredoxin disulfide + H2O <=> Thioredoxin + UDP (R02018, EC 1.17.4.1). Catalysed by ribonucleoside-diphosphate reductase alpha chain: ODZ84_09205; ribonucleoside-diphosphate reductase beta chain: ODZ84_09200.

The pathway described above: Metabolic pathways - Chryseobacterium fluminis
KEGG pathway cflu01100
Class: Pathway map
